AGORA 1.03 Serratia liquefaciens ATCC 27592: Pentose phosphate pathway
Organism: Serratia liquefaciens ATCC 27592
30 reactions and 41 genes.

reaction | equation | compartment | EC | gene rule | PMID
5DGLCNR: 5-dehydro-D-gluconate reductase | 5-Dehydro-D-gluconate + proton + Nicotinamide adenine dinucleotide phosphate - reduced <-> D-gluconate + Nicotinamide adenine dinucleotide phosphate | cytosol | 1.1.1, 1.1.1.69 | g.210587.CDS.3753 | -
AC2DHOR: gluconate 2-dehydrogenase (acceptor) | Flavin adenine dinucleotide oxidized + D-gluconate -> 2-Dehydro-D-gluconate + Flavin adenine dinucleotide reduced | cytosol | - | (g.210587.CDS.1967 or g.210587.CDS.1955) or (g.210587.CDS.2873 or g.210587.CDS.2078) or (g.210587.CDS.2169 or g.210587.CDS.1960) | -
G15LACH: D-Glucono-1,5-lactone lactonohydrolase | Gluconolactone + Water <-> D-gluconate + proton | cytosol | - | g.210587.CDS.4616 | -
GNK: gluconokinase | ATP + D-gluconate -> 6-Phospho-D-gluconate + ADP + proton | cytosol | 2.7.1.12 | (g.210587.CDS.4529 or g.210587.CDS.4366) or (g.210587.CDS.4366 or g.210587.CDS.4529) | -
EDD: 6-phosphogluconate dehydratase | 6-Phospho-D-gluconate -> 2-Dehydro-3-deoxy-D-gluconate 6-phosphate + Water | cytosol | 4.2.1.12 | g.210587.CDS.4027 | -
EDA: 2-dehydro-3-deoxy-phosphogluconate aldolase | 2-Dehydro-3-deoxy-D-gluconate 6-phosphate -> Glyceraldehyde 3-phosphate + pyruvate | cytosol | 4.1.2.14, 4.1.2.55 | - | -
DRPAr: 2-Deoxy-D-ribose-5-phosphate acetaldehyde-lyase | 2-deoxy-D-ribose 5-phosphate(2-) <-> acetaldehyde + Glyceraldehyde 3-phosphate | cytosol | - | g.210587.CDS.1822 or g.210587.CDS.21 | -
TALA: Transaldolase | Glyceraldehyde 3-phosphate + Sedoheptulose 7-phosphate <-> D-Erythrose 4-phosphate + D-Fructose 6-phosphate | cytosol | 2.2.1.2 | g.210587.CDS.2119 or g.210587.CDS.80 or g.210587.CDS.3775 | -
FBA3: Sedoheptulose 1,7-bisphosphate D-glyceraldehyde-3-phosphate-lyase | Sedoheptulose 1,7-bisphosphate <-> Dihydroxyacetone phosphate + D-Erythrose 4-phosphate | cytosol | 4.1.2, 4.1.2.13 | g.210587.CDS.4500 or g.210587.CDS.3269 | -
TKT2: Transketolase | D-Erythrose 4-phosphate + D-xylulose 5-phosphate(2-) <-> D-Fructose 6-phosphate + Glyceraldehyde 3-phosphate | cytosol | 2.2.1.1 | g.210587.CDS.4318 or g.210587.CDS.3737 | -
TKT1: Transketolase | alpha-D-Ribose 5-phosphate + D-xylulose 5-phosphate(2-) <-> Glyceraldehyde 3-phosphate + Sedoheptulose 7-phosphate | cytosol | 2.2.1.1 | g.210587.CDS.3737 or g.210587.CDS.4318 | -
PFK_3: ATPSedoheptulose 7-phosphate 1-phosphotransferase | ATP + Sedoheptulose 7-phosphate -> ADP + proton + Sedoheptulose 1,7-bisphosphate | cytosol | 2.7.1, 2.7.1.11 | g.210587.CDS.2313 or g.210587.CDS.4761 | -
GND: Phosphogluconate Dehydrogenase | 6-Phospho-D-gluconate + Nicotinamide adenine dinucleotide phosphate -> carbon dioxide + Nicotinamide adenine dinucleotide phosphate - reduced + D-ribulose 5-phosphate(2-) | cytosol | 1.1.1.351, 1.1.1.44 | g.210587.CDS.1626 | -
RPE: Ribulose 5-Phosphate 3-Epimerase | D-ribulose 5-phosphate(2-) <-> D-xylulose 5-phosphate(2-) | cytosol | 5.1.3.1 | g.210587.CDS.4473 | -
RPI: Ribose-5-Phosphate Isomerase | alpha-D-Ribose 5-phosphate <-> D-ribulose 5-phosphate(2-) | cytosol | 5.3.1.6 | g.210587.CDS.4537 | -
GND2: phosphogluconate dehydrogenase, NAD-dependent | 6-Phospho-D-gluconate + Nicotinamide adenine dinucleotide -> carbon dioxide + Nicotinamide adenine dinucleotide - reduced + D-ribulose 5-phosphate(2-) | cytosol | - | g.210587.CDS.1626 | -
DRBK: Deoxyribokinase | ATP + 2-deoxy-D-ribose -> 2-deoxy-D-ribose 5-phosphate(2-) + ADP + proton | cytosol | 2.7.1.15 | g.210587.CDS.4164 or g.210587.CDS.4519 or g.210587.CDS.1303 | -
r0570: 2-Deoxy-D-Ribose 1-Phosphate 1, 5-Phosphomutase Ec:5.4.2.7 | 2-Deoxy-D-ribose 1-phosphate <-> 2-deoxy-D-ribose 5-phosphate(2-) | cytosol | - | g.210587.CDS.536 or g.210587.CDS.184 | -
G6PBDH: beta-D-Glucose-6-phosphateNADP+ 1-oxoreductase | beta-D-glucose 6-phosphate + Nicotinamide adenine dinucleotide phosphate <-> 6-phospho-D-glucono-1,5-lactone + proton + Nicotinamide adenine dinucleotide phosphate - reduced | cytosol | 1.1.1.363, 1.1.1.49 | g.210587.CDS.2204 | -
G6PDH2r: Glucose 6-Phosphate Dehydrogenase | D-Glucose 6-phosphate + Nicotinamide adenine dinucleotide phosphate <-> 6-phospho-D-glucono-1,5-lactone + proton + Nicotinamide adenine dinucleotide phosphate - reduced | cytosol | 1.1.1.363, 1.1.1.49 | g.210587.CDS.2204 | -
PGL: 6-Phosphogluconolactonase | 6-phospho-D-glucono-1,5-lactone + Water -> 6-Phospho-D-gluconate + proton | cytosol | 3.1.1.31 | g.210587.CDS.1336 | -
GLCDe: Glucose dehydrogenase (ubiquinone-8 as acceptor) | D-glucose [extracellular space] + Water [extracellular space] + Ubiquinone-8 [cytosol] -> D-gluconate [extracellular space] + proton [extracellular space] + Ubiquinol-8 [cytosol] | several | - | g.210587.CDS.1347 or g.210587.CDS.3386 | -
IDOND: L-idonate 5-dehydrogenase | 5-Dehydro-D-gluconate + proton + Nicotinamide adenine dinucleotide - reduced <-> L-Idonate + Nicotinamide adenine dinucleotide | cytosol | 1.1.1.264, 1.1.1.366 | g.210587.CDS.3749 or g.210587.CDS.3749 | -
IDOND2: L-indonate 5-dehydrogenase (NADP) | 5-Dehydro-D-gluconate + proton + Nicotinamide adenine dinucleotide phosphate - reduced -> L-Idonate + Nicotinamide adenine dinucleotide phosphate | cytosol | 1.1.1.264 | g.210587.CDS.3749 or g.210587.CDS.3749 | -
PPM: Phosphopentomutase | alpha-D-Ribose 1-phosphate <-> alpha-D-Ribose 5-phosphate | cytosol | 5.4.2, 5.4.2.2, 5.4.2.7 | g.210587.CDS.536 or g.210587.CDS.184 | -
PRPPS: Phosphoribosylpyrophosphate Synthetase | ATP + alpha-D-Ribose 5-phosphate <-> AMP + proton + 5-Phospho-alpha-D-ribose 1-diphosphate | cytosol | 2.7.6.1 | g.210587.CDS.2266 | -
RBK: Ribokinase | ATP + D-ribose -> ADP + proton + alpha-D-Ribose 5-phosphate | cytosol | 2.7.1.15 | g.210587.CDS.4164 or g.210587.CDS.4519 or g.210587.CDS.1303 | -
RBK_D: D-Ribulokinase | ATP + D-ribulose -> ADP + proton + D-ribulose 5-phosphate(2-) | cytosol | - | g.210587.CDS.2563 or g.210587.CDS.3901 or g.210587.CDS.3333 | -
RBK_L1: L-ribulokinase (L-ribulose) | ATP + L-Ribulose -> ADP + proton + L-Ribulose 5-phosphate | cytosol | 2.7.1.16 | g.210587.CDS.2563 | -
XYLK: Xylulokinase | ATP + D-xylulose -> ADP + proton + D-xylulose 5-phosphate(2-) | cytosol | 2.7.1.17 | g.210587.CDS.73 or g.210587.CDS.866 | -

Genes: g.210587.CDS.3753, g.210587.CDS.1967, g.210587.CDS.1955, g.210587.CDS.2873, g.210587.CDS.2078, g.210587.CDS.2169, g.210587.CDS.1960, g.210587.CDS.4164, g.210587.CDS.4519, g.210587.CDS.1303, g.210587.CDS.1822, g.210587.CDS.21, g.210587.CDS.4027, g.210587.CDS.4500, g.210587.CDS.3269, g.210587.CDS.4616, g.210587.CDS.2204, g.210587.CDS.1347, g.210587.CDS.3386, g.210587.CDS.1626, g.210587.CDS.4529, g.210587.CDS.4366, g.210587.CDS.3749, g.210587.CDS.2313, g.210587.CDS.4761, g.210587.CDS.1336, g.210587.CDS.536, g.210587.CDS.184, g.210587.CDS.2266, g.210587.CDS.2563, g.210587.CDS.3901, g.210587.CDS.3333, g.210587.CDS.4473, g.210587.CDS.4537, g.210587.CDS.2119, g.210587.CDS.80, g.210587.CDS.3775, g.210587.CDS.3737, g.210587.CDS.4318, g.210587.CDS.73, g.210587.CDS.866